One subsystem of ModelinRefCondition_sqdg161_c (bgoli/cbmpy-dev), a genome-scale metabolic model of an organism or community that the file does not name: 10 reactions.
The model file names no subsystems; reactions are grouped by the subsystem or pathway that their identifiers have in BiGG, VMH, KEGG or MetaCyc, so a group may be only a fragment of its pathway.

1. UDP-6-sulfo-6-deoxyglucose sulfohydrolase, EC 3.13.1.1
   H+ + UDPglucose + Sulfite → H2O + UDP-6-sulfoquinovose  (cytosol)

2. sulfoquinovosyltransferase  (n-C18_2)
   H2O + 1,2-Diacyl-sn-glycerol (dioctadec-9-12-dienoyl, n-C18_2) + UDP-6-sulfoquinovose → H+ + UDP + Sulfoquinovosyldiacylglycerol (n-C18_2)  (cytosol)

3. sulfoquinovosyltransferase  (n-C18_0)
   H2O + 1,2-Diacyl-sn-glycerol (dioctadecanoyl, n-C18_0) + UDP-6-sulfoquinovose → H+ + UDP + Sulfoquinovosyldiacylglycerol (n-C18_0)  (cytosol)

4. sulfoquinovosyltransferase  (n-C18_1)
   H2O + 1,2-Diacyl-sn-glycerol (dioctadec-9-enoyl, n-C18_1) + UDP-6-sulfoquinovose → H+ + UDP + Sulfoquinovosyldiacylglycerol (n-C18_1)  (cytosol)

5. sulfoquinovosyltransferase  (n-C18_4)
   H2O + 1,2-Diacyl-sn-glycerol (dioctadec-6-9-12-15-tetraenoyl, n-C18_4) + UDP-6-sulfoquinovose → H+ + UDP + Sulfoquinovosyldiacylglycerol (n-C18_4)  (cytosol)

6. sulfoquinovosyltransferase  (n-C18_3)
   H2O + 1,2-Diacyl-sn-glycerol (dioctadec-9-12-15-trienoyl, n-C18_3) + UDP-6-sulfoquinovose → H+ + UDP + Sulfoquinovosyldiacylglycerol (n-C18_3)  (cytosol)

7. sulfoquinovosyltransferase  (n-C16_1)
   H2O + 1,2-Diacyl-sn-glycerol (dihexadec-9-enoyl, n-C16_1) + UDP-6-sulfoquinovose → H+ + UDP + Sulfoquinovosyldiacylglycerol (n-C16_1)  (cytosol)

8. sulfoquinovosyltransferase  (n-C16_0)
   H2O + 1,2-Diacyl-sn-glycerol (dihexadecanoyl, n-C16_0) + UDP-6-sulfoquinovose → H+ + UDP + Sulfoquinovosyldiacylglycerol (n-C16_0)  (cytosol)

9. sulfoquinovosyltransferase  (n-C18_1)
   H2O + 1,2-Diacyl-sn-glycerol (dioctadec-11-enoyl, n-C18_1) + UDP-6-sulfoquinovose → H+ + UDP + Sulfoquinovosyldiacylglycerol (n-C18_1)  (cytosol)

10. sulfoquinovosyltransferase  (n-C18_3)
   H2O + 1,2-Diacyl-sn-glycerol (dioctadec-6-9-12-trienoyl, n-C18_3) + UDP-6-sulfoquinovose → H+ + UDP + Sulfoquinovosyldiacylglycerol (n-C18_3)  (cytosol)

Subsystem: Sulfolipid Biosynthesis